Cardiolipin Biosynthesis CL(a-13:0/i-13:0/i-13:0/i-22:0) (SMP0045718, PW046624)

Organism: Homo sapiens
Category: Disease

Reactions and transport
1. NADH + Dihydroxyacetone phosphate + Hydrogen Ion => NAD + Glycerol 3-phosphate; enzyme: Glycerol-3-phosphate dehydrogenase [NAD(+)], cytoplasmic (GPD1)
2. Anteisotridecanoyl-CoA + Glycerol 3-phosphate => Coenzyme A + LPA(a-13:0/0:0); enzyme: Glycerol-3-phosphate acyltransferase 1, mitochondrial (GPAM)
3. LPA(a-13:0/0:0) + Isotridecanoyl-CoA => Coenzyme A + PA(a-13:0/i-13:0); enzyme: 1-acyl-sn-glycerol-3-phosphate acyltransferase epsilon (AGPAT5)
4. Cytidine triphosphate + PA(a-13:0/i-13:0) => CDP-DG(a-13:0/i-13:0) + Pyrophosphate; enzyme: Phosphatidate cytidylyltransferase 2 (CDS2); EC 2.7.7.41
5. CDP-DG(a-13:0/i-13:0) + Glycerol 3-phosphate => Cytidine monophosphate + PGP(a-13:0/i-13:0); enzyme: CDP-diacylglycerol--glycerol-3-phosphate 3-phosphatidyltransferase, mitochondrial (PGS1); EC 2.7.8.5
6. PGP(a-13:0/i-13:0) + Water => PG(a-13:0/i-13:0) + Phosphate; enzyme: Phosphatidylglycerophosphatase and protein-tyrosine phosphatase 1 (PTPMT1)
7. CDP-DG(i-13:0/i-22:0) + PG(a-13:0/i-13:0) => Cytidine monophosphate + CL(a-13:0/i-13:0/i-13:0/i-22:0); enzyme: Cardiolipin synthase (CRLS1)

Linked pathways
Glycolysis via Dihydroxyacetone phosphate

Proteins
Phosphatidate cytidylyltransferase 2 (CDS2, O95674); Cardiolipin synthase (CRLS1, Q9UJA2); CDP-diacylglycerol--glycerol-3-phosphate 3-phosphatidyltransferase, mitochondrial (PGS1, Q32NB8); Glycerol-3-phosphate acyltransferase 1, mitochondrial (GPAM, Q9HCL2); Glycerol-3-phosphate dehydrogenase [NAD(+)], cytoplasmic (GPD1, P21695); Phosphatidylglycerophosphatase and protein-tyrosine phosphatase 1 (PTPMT1, Q8WUK0); 1-acyl-sn-glycerol-3-phosphate acyltransferase epsilon (AGPAT5, Q9NUQ2)

Metabolites
Anteisotridecanoyl-CoA; CDP-DG(a-13:0/i-13:0); CDP-DG(i-13:0/i-22:0); CL(a-13:0/i-13:0/i-13:0/i-22:0); Coenzyme A; Cytidine monophosphate; Cytidine triphosphate; Dihydroxyacetone phosphate; Glycerol 3-phosphate; Hydrogen Ion; Isotridecanoyl-CoA; LPA(a-13:0/0:0); NAD; NADH; PA(a-13:0/i-13:0); PG(a-13:0/i-13:0); PGP(a-13:0/i-13:0); Phosphate; Pyrophosphate; Water

Description
Cardiolipin (CL) is an important component of the inner mitochondrial membrane where it constitutes about 20% of the total lipid composition. It is essential for the optimal function of numerous enzymes that are involved in mitochondrial energy metabolism. (Wikipedia) Cardiolipin biosynthesis occurs mainly in the mitochondria, but there also exists an alternative synthesis route for CDP-diacylglycerol that takes place in the endoplasmic reticulum. This second route may supplement this pathway. All membrane-localized enzymes are coloured dark green in the image. First, dihydroxyacetone phosphate (or glycerone phosphate) from glycolysis is used by the cytosolic enzyme glycerol-3-phosphate dehydrogenase [NAD(+)] to synthesize sn-glycerol 3-phosphate. Second, the mitochondrial outer membrane enzyme glycerol-3-phosphate acyltransferase esterifies an acyl-group to the sn-1 position of sn-glycerol 3-phosphate to form 1-acyl-sn-glycerol 3-phosphate (lysophosphatidic acid or LPA). Third, the enzyme 1-acyl-sn-glycerol-3-phosphate acyltransferase converts LPA into phosphatidic acid (PA or 1,2-diacyl-sn-glycerol 3-phosphate) by esterifying an acyl-group to the sn-2 position of the glycerol backbone. PA is then transferred to the inner mitochondrial membrane to continue cardiolipin synthesis. Fourth, magnesium-dependent phosphatidate cytidylyltransferase catalyzes the conversion of PA into CDP-diacylglycerol. Fifth, CDP-diacylglycerol--glycerol-3-phosphate 3-phosphatidyltransferase synthesizes phosphatidylglycerophosphate (PGP). Sixth, phosphatidylglycerophosphatase and protein-tyrosine phosphatase dephosphorylates PGP to form phosphatidylglycerol (PG). Last, cardiolipin synthase catalyzes the synthesis of cardiolipin by transferring a phosphatidyl group from a second CDP-diacylglycerol to PG. It requires a divalent metal cation cofactor. Newly synthesized cardiolipins undergo remodeling, a process carried out by the enzyme tafazzin. A mutated tafazzin gene disrupts this post-synthetic remodeling and causes Barth syndrome (BTHS), an X-linked human disease (PMID: 16973164). BTHS patients seem to lack acyl specificity and consequently, many potential cardiolipin species can exist (PMID: 16226238).

References
PMID 16678169, PMID 21173190, PMID 22409430, PMID 18238778, PMID 16460752, PMID 24549054, PMID 7772607, PMID 14702039, PMID 17974005